Retinol metabolism in Homo sapiens
Subsystem of ecModel_batch (SysBioChalmers/EnzymeConstrained_humanModels), a genome-scale metabolic model of Homo sapiens. It holds 139 reactions and 32 genes.

- NADP+ + retinol => pmet_HMR_6632 in the endoplasmic reticulum. (arm), encoded by RDH11 or RDH10 or DHRS3.
- 0.15432 prot_Q8TC12 [extracellular] + pmet_HMR_6632 [endoplasmic reticulum] => H+ [endoplasmic reticulum] + NADPH [endoplasmic reticulum] + retinal [endoplasmic reticulum]. (No1), encoded by RDH11.
- H2O [endoplasmic reticulum] + NAD+ [endoplasmic reticulum] + retinal [endoplasmic reticulum] + 1.3959e-06 prot_P00352 [extracellular] => 2 H+ [endoplasmic reticulum] + NADH [endoplasmic reticulum] + retinoate [endoplasmic reticulum]. (No1), encoded by ALDH1A1.
- retinoate => 9-cis-retinoate in the endoplasmic reticulum. (reversible), no gene assigned.
- 9-cis-retinoate => retinoate in the endoplasmic reticulum. HMR_6660, no gene assigned.
- H+ + NADPH + O2 + retinoate => pmet_HMR_6658 in the endoplasmic reticulum. (arm), encoded by CYP2E1 or CYP1B1 or CYP1A1 or CYP2U1 or CYP2S1.
- 1.177e-05 prot_P05181 [extracellular] + pmet_HMR_6658 [endoplasmic reticulum] => 18-hydroxy-all-trans-retinoate [endoplasmic reticulum] + H2O [endoplasmic reticulum] + NADP+ [endoplasmic reticulum]. (No1), encoded by CYP2E1.
- 2.1786e-05 prot_Q16678 [extracellular] + pmet_HMR_6658 [endoplasmic reticulum] => 18-hydroxy-all-trans-retinoate [endoplasmic reticulum] + H2O [endoplasmic reticulum] + NADP+ [endoplasmic reticulum]. (No2), encoded by CYP1B1.
- 2.1786e-05 prot_P04798 [extracellular] + pmet_HMR_6658 [endoplasmic reticulum] => 18-hydroxy-all-trans-retinoate [endoplasmic reticulum] + H2O [endoplasmic reticulum] + NADP+ [endoplasmic reticulum]. (No3), encoded by CYP1A1.
- 2.1786e-05 prot_Q7Z449 [extracellular] + pmet_HMR_6658 [endoplasmic reticulum] => 18-hydroxy-all-trans-retinoate [endoplasmic reticulum] + H2O [endoplasmic reticulum] + NADP+ [endoplasmic reticulum]. (No4), encoded by CYP2U1.
- 2.1786e-05 prot_Q96SQ9 [extracellular] + pmet_HMR_6658 [endoplasmic reticulum] => 18-hydroxy-all-trans-retinoate [endoplasmic reticulum] + H2O [endoplasmic reticulum] + NADP+ [endoplasmic reticulum]. (No5), encoded by CYP2S1.
- H+ [endoplasmic reticulum] + NADPH [endoplasmic reticulum] + O2 [endoplasmic reticulum] + retinoate [endoplasmic reticulum] + 1.177e-05 prot_O43174 [extracellular] => 4-hydroxy-all-trans-retinoate [endoplasmic reticulum] + H2O [endoplasmic reticulum] + NADP+ [endoplasmic reticulum]. (No1), encoded by CYP26A1.
- 4-hydroxy-all-trans-retinoate [endoplasmic reticulum] + NADPH [endoplasmic reticulum] + O2 [endoplasmic reticulum] + 1.177e-05 prot_Q9NR63 [extracellular] => 4-oxo-all-trans-retinoate [endoplasmic reticulum] + H+ [endoplasmic reticulum] + H2O [endoplasmic reticulum] + NADP+ [endoplasmic reticulum]. (No1), encoded by CYP26B1.
- 2 H+ [endoplasmic reticulum] + NADH [endoplasmic reticulum] + retinoate [endoplasmic reticulum] + 0.0039683 prot_P00352 [extracellular] => 13-cis-retinal [endoplasmic reticulum] + H2O [endoplasmic reticulum] + NAD+ [endoplasmic reticulum]. (reversible) (No1), encoded by ALDH1A1.
- 13-cis-retinal [endoplasmic reticulum] + H2O [endoplasmic reticulum] + NAD+ [endoplasmic reticulum] + 8.4175e-05 prot_P00352 [extracellular] => 2 H+ [endoplasmic reticulum] + NADH [endoplasmic reticulum] + retinoate [endoplasmic reticulum]. (No1), encoded by ALDH1A1.
- 13-cis-retinal [endoplasmic reticulum] + H2O [endoplasmic reticulum] + NAD+ [endoplasmic reticulum] + 8.4175e-05 prot_P00352 [extracellular] => 13-cis-retinoate [endoplasmic reticulum] + 2 H+ [endoplasmic reticulum] + NADH [endoplasmic reticulum]. (No1), encoded by ALDH1A1.
- 13-cis-retinoate [endoplasmic reticulum] + H+ [endoplasmic reticulum] + NADPH [endoplasmic reticulum] + O2 [endoplasmic reticulum] + 1.177e-05 prot_Q9NR63 [extracellular] => 4-oxo-13-cis-retinoate [endoplasmic reticulum] + H2O [endoplasmic reticulum] + NADP+ [endoplasmic reticulum]. (No1), encoded by CYP26B1.
- 13-cis-retinoate [endoplasmic reticulum] + 2 H+ [endoplasmic reticulum] + NADH [endoplasmic reticulum] + 0.0039683 prot_P00352 [extracellular] => 13-cis-retinal [endoplasmic reticulum] + H2O [endoplasmic reticulum] + NAD+ [endoplasmic reticulum]. (reversible) (No1), encoded by ALDH1A1.
- 13-cis-retinal [endoplasmic reticulum] + H+ [endoplasmic reticulum] + NADPH [endoplasmic reticulum] + O2 [endoplasmic reticulum] + 1.177e-05 prot_O43174 [extracellular] => 4-OH-13-cis-retinal [endoplasmic reticulum] + H2O [endoplasmic reticulum] + NADP+ [endoplasmic reticulum]. (No1), encoded by CYP26A1.
- 9-cis-retinoate [endoplasmic reticulum] + NADPH [endoplasmic reticulum] + O2 [endoplasmic reticulum] + 1.177e-05 prot_Q9NR63 [extracellular] => 4-oxo-9-cis-retinoate [endoplasmic reticulum] + H+ [endoplasmic reticulum] + H2O [endoplasmic reticulum] + NADP+ [endoplasmic reticulum]. (No1), encoded by CYP26B1.
- 4-oxo-9-cis-retinoate [endoplasmic reticulum] + UDP-glucuronate [endoplasmic reticulum] + 1.9399e-07 prot_P19224 [extracellular] => 4-oxo-9-cis-retinoyl-beta-glucuronide [endoplasmic reticulum] + UDP [endoplasmic reticulum]. (No1), encoded by UGT1A6.
- 9-cis-retinoate [endoplasmic reticulum] + 2 H+ [endoplasmic reticulum] + NADH [endoplasmic reticulum] + 0.0039683 prot_P00352 [extracellular] => 9-cis-retinal [endoplasmic reticulum] + H2O [endoplasmic reticulum] + NAD+ [endoplasmic reticulum]. (reversible) (No1), encoded by ALDH1A1.
- 9-cis-retinal [endoplasmic reticulum] + H2O [endoplasmic reticulum] + NAD+ [endoplasmic reticulum] + 8.4175e-05 prot_P00352 [extracellular] => 9-cis-retinoate [endoplasmic reticulum] + 2 H+ [endoplasmic reticulum] + NADH [endoplasmic reticulum]. (No1), encoded by ALDH1A1.
- 9-cis-retinal [endoplasmic reticulum] + H+ [endoplasmic reticulum] + NADPH [endoplasmic reticulum] + O2 [endoplasmic reticulum] + 2.1786e-05 prot_P05177 [extracellular] => 4-OH-9-cis-retinal [endoplasmic reticulum] + H2O [endoplasmic reticulum] + NADP+ [endoplasmic reticulum]. (No1), encoded by CYP1A2.
- 4-OH-9-cis-retinal [endoplasmic reticulum] + NADPH [endoplasmic reticulum] + O2 [endoplasmic reticulum] + 2.1786e-05 prot_P05177 [extracellular] => 4-oxo-9-cis-retinal [endoplasmic reticulum] + H+ [endoplasmic reticulum] + H2O [endoplasmic reticulum] + NADP+ [endoplasmic reticulum]. (No1), encoded by CYP1A2.
- H+ [endoplasmic reticulum] + NADPH [endoplasmic reticulum] + O2 [endoplasmic reticulum] + retinal [endoplasmic reticulum] + 2.1786e-05 prot_P05177 [extracellular] => 4-OH-retinal [endoplasmic reticulum] + H2O [endoplasmic reticulum] + NADP+ [endoplasmic reticulum]. (No1), encoded by CYP1A2.
- 0.15432 prot_Q8IZV5 [extracellular] + pmet_HMR_6632 [endoplasmic reticulum] => H+ [endoplasmic reticulum] + NADPH [endoplasmic reticulum] + retinal [endoplasmic reticulum]. (No2), encoded by RDH10.
- 0.15432 prot_O75911 [extracellular] + pmet_HMR_6632 [endoplasmic reticulum] => H+ [endoplasmic reticulum] + NADPH [endoplasmic reticulum] + retinal [endoplasmic reticulum]. (No3), encoded by DHRS3.
- NAD+ + retinol => pmet_HMR_6633 in the endoplasmic reticulum. (arm), encoded by RDH5 or SDR16C5 or ADH5.
- 2.2401e-09 prot_Q92781 [extracellular] + pmet_HMR_6633 [endoplasmic reticulum] => H+ [endoplasmic reticulum] + NADH [endoplasmic reticulum] + retinal [endoplasmic reticulum]. (No1), encoded by RDH5.
- 0.013889 prot_Q8N3Y7 [extracellular] + pmet_HMR_6633 [endoplasmic reticulum] => H+ [endoplasmic reticulum] + NADH [endoplasmic reticulum] + retinal [endoplasmic reticulum]. (No2), encoded by SDR16C5.
- 1.5288e-07 prot_P11766 [extracellular] + pmet_HMR_6633 [endoplasmic reticulum] => H+ [endoplasmic reticulum] + NADH [endoplasmic reticulum] + retinal [endoplasmic reticulum]. (No3), encoded by ADH5.
- H+ [endoplasmic reticulum] + NADPH [endoplasmic reticulum] + O2 [endoplasmic reticulum] + retinol [endoplasmic reticulum] + 1.177e-05 prot_Q9NR63 [extracellular] => 4-hydroxyvitamin A1 [endoplasmic reticulum] + H2O [endoplasmic reticulum] + NADP+ [endoplasmic reticulum]. (No1), encoded by CYP26B1.
- 4-OH-9-cis-retinal [cytosol] + NADPH [cytosol] + O2 [cytosol] + 2.1786e-05 prot_P05177 [extracellular] => 4-oxo-9-cis-retinal [cytosol] + H+ [cytosol] + H2O [cytosol] + NADP+ [cytosol]. (No1), encoded by CYP1A2.
- retinal => 11-cis-retinal in the cytosol. HMR_6651, encoded by RBP1.
- 11-cis-retinal + H+ + NADH => pmet_HMR_6638 in the cytosol. (arm), encoded by RDH5 or DHRS4 or SDR16C5 or DHRS4L2 or RBP3.
- 2.2401e-09 prot_Q92781 [extracellular] + pmet_HMR_6638 [cytosol] => 11-cis-retinol [cytosol] + NAD+ [cytosol]. (No1), encoded by RDH5.
- 11-cis-retinol => retinol in the cytosol. HMR_8711, no gene assigned.
- retinol => 11-cis-retinol in the cytosol. (reversible), no gene assigned.
- 11-cis-retinol + PC-LD pool => pmet_HMR_6639 in the cytosol. (arm), encoded by DGAT2 or DGAT1.
- 0.031746 prot_Q96PD7 [extracellular] + pmet_HMR_6639 [cytosol] => 11-cis-retinyl-palmitate [cytosol] + 1-lysolecithin pool [cytosol]. (No1), encoded by DGAT2.
- 11-cis-retinyl-palmitate + CoA => pmet_HMR_6671_REV in the cytosol. (reversible) (arm), encoded by DGAT2 or DGAT1.
- 0.031746 prot_Q96PD7 [extracellular] + pmet_HMR_6671_REV [cytosol] => 11-cis-retinol [cytosol] + palmitoyl-CoA [cytosol]. (reversible) (No1), encoded by DGAT2.
- 11-cis-retinol + palmitoyl-CoA => pmet_HMR_6671 in the cytosol. (arm), encoded by DGAT2 or DGAT1.
- 0.00030193 prot_Q96PD7 [extracellular] + pmet_HMR_6671 [cytosol] => 11-cis-retinyl-palmitate [cytosol] + CoA [cytosol]. (No1), encoded by DGAT2.
- 0.00030193 prot_O75907 [extracellular] + pmet_HMR_6671 [cytosol] => 11-cis-retinyl-palmitate [cytosol] + CoA [cytosol]. (No2), encoded by DGAT1.
- 11-cis-retinol + NAD+ => pmet_HMR_6638_REV in the cytosol. (reversible) (arm), encoded by RDH5 or DHRS4 or SDR16C5 or DHRS4L2 or RBP3.
- 2.2401e-09 prot_Q92781 [extracellular] + pmet_HMR_6638_REV [cytosol] => 11-cis-retinal [cytosol] + H+ [cytosol] + NADH [cytosol]. (reversible) (No1), encoded by RDH5.
- 11-cis-retinal + H+ + NADPH => pmet_HMR_8709 in the cytosol. (arm), encoded by RDH5 or DHRS4 or SDR16C5 or DHRS4L2 or RBP3.
- 2.2401e-09 prot_Q92781 [extracellular] + pmet_HMR_8709 [cytosol] => 11-cis-retinol [cytosol] + NADP+ [cytosol]. (No1), encoded by RDH5.
- 11-cis-retinol + NADP+ => pmet_HMR_8709_REV in the cytosol. (reversible) (arm), encoded by RDH5 or DHRS4 or SDR16C5 or DHRS4L2 or RBP3.
- 2.2401e-09 prot_Q92781 [extracellular] + pmet_HMR_8709_REV [cytosol] => 11-cis-retinal [cytosol] + H+ [cytosol] + NADPH [cytosol]. (reversible) (No1), encoded by RDH5.
- 1.1431e-06 prot_Q9BTZ2 [extracellular] + pmet_HMR_8709_REV [cytosol] => 11-cis-retinal [cytosol] + H+ [cytosol] + NADPH [cytosol]. (reversible) (No2), encoded by DHRS4.
- 0.013889 prot_Q8N3Y7 [extracellular] + pmet_HMR_8709_REV [cytosol] => 11-cis-retinal [cytosol] + H+ [cytosol] + NADPH [cytosol]. (reversible) (No3), encoded by SDR16C5.
- 1.1067e-06 prot_Q6PKH6 [extracellular] + pmet_HMR_8709_REV [cytosol] => 11-cis-retinal [cytosol] + H+ [cytosol] + NADPH [cytosol]. (reversible) (No4), encoded by DHRS4L2.
- 1.1431e-06 prot_P10745 [extracellular] + pmet_HMR_8709_REV [cytosol] => 11-cis-retinal [cytosol] + H+ [cytosol] + NADPH [cytosol]. (reversible) (No5), encoded by RBP3.
- 1.5518e-06 prot_Q9BTZ2 [extracellular] + pmet_HMR_8709 [cytosol] => 11-cis-retinol [cytosol] + NADP+ [cytosol]. (No2), encoded by DHRS4.
- 0.013889 prot_Q8N3Y7 [extracellular] + pmet_HMR_8709 [cytosol] => 11-cis-retinol [cytosol] + NADP+ [cytosol]. (No3), encoded by SDR16C5.
- 1.5518e-06 prot_Q6PKH6 [extracellular] + pmet_HMR_8709 [cytosol] => 11-cis-retinol [cytosol] + NADP+ [cytosol]. (No4), encoded by DHRS4L2.
- 1.5518e-06 prot_P10745 [extracellular] + pmet_HMR_8709 [cytosol] => 11-cis-retinol [cytosol] + NADP+ [cytosol]. (No5), encoded by RBP3.
- 1.1292e-06 prot_Q9BTZ2 [extracellular] + pmet_HMR_6638_REV [cytosol] => 11-cis-retinal [cytosol] + H+ [cytosol] + NADH [cytosol]. (reversible) (No2), encoded by DHRS4.
- 0.013889 prot_Q8N3Y7 [extracellular] + pmet_HMR_6638_REV [cytosol] => 11-cis-retinal [cytosol] + H+ [cytosol] + NADH [cytosol]. (reversible) (No3), encoded by SDR16C5.
- 1.5288e-07 prot_Q6PKH6 [extracellular] + pmet_HMR_6638_REV [cytosol] => 11-cis-retinal [cytosol] + H+ [cytosol] + NADH [cytosol]. (reversible) (No4), encoded by DHRS4L2.
- 1.1292e-06 prot_P10745 [extracellular] + pmet_HMR_6638_REV [cytosol] => 11-cis-retinal [cytosol] + H+ [cytosol] + NADH [cytosol]. (reversible) (No5), encoded by RBP3.
- 0.031746 prot_O75907 [extracellular] + pmet_HMR_6671_REV [cytosol] => 11-cis-retinol [cytosol] + palmitoyl-CoA [cytosol]. (reversible) (No2), encoded by DGAT1.
- 0.031746 prot_O75907 [extracellular] + pmet_HMR_6639 [cytosol] => 11-cis-retinyl-palmitate [cytosol] + 1-lysolecithin pool [cytosol]. (No2), encoded by DGAT1.
- NADP+ + retinol => pmet_HMR_6630 in the cytosol. (arm), encoded by RDH11 or RDH10 or DHRS3.
- pmet_HMR_6630 [cytosol] + 0.15432 prot_Q8TC12 [extracellular] => H+ [cytosol] + NADPH [cytosol] + retinal [cytosol]. (No1), encoded by RDH11.
- PE-LD pool + retinal => APE + H+ + H2O in the cytosol. (reversible), no gene assigned.
- APE + H+ + H2O => PE-LD pool + retinal in the cytosol. HMR_6690, no gene assigned.
- APE + H+ + retinal => A2PE-H2 + H2O in the cytosol. (reversible), no gene assigned.
- A2PE-H2 + H2O => APE + H+ + retinal in the cytosol. HMR_6691, no gene assigned.
- retinal => 9-cis-retinal in the cytosol. (reversible), no gene assigned.
- 9-cis-retinal => retinal in the cytosol. HMR_8702, no gene assigned.
- retinal => 13-cis-retinal in the cytosol. (reversible), no gene assigned.
- 13-cis-retinal => retinal in the cytosol. HMR 6672, no gene assigned.
- H2O [cytosol] + NAD+ [cytosol] + retinal [cytosol] + 1.3959e-06 prot_P00352 [extracellular] => 2 H+ [cytosol] + NADH [cytosol] + retinoate [cytosol]. (No1), encoded by ALDH1A1.
- retinoate => 9-cis-retinoate in the cytosol. (reversible), no gene assigned.
- 9-cis-retinoate => retinoate in the cytosol. HMR_6659, no gene assigned.
- H+ + NADPH + O2 + retinoate => pmet_HMR_6657 in the cytosol. (arm), encoded by CYP2E1 or CYP1B1 or CYP1A1 or CYP2U1 or CYP2S1.
- 1.177e-05 prot_P05181 [extracellular] + pmet_HMR_6657 [cytosol] => 18-hydroxy-all-trans-retinoate [cytosol] + H2O [cytosol] + NADP+ [cytosol]. (No1), encoded by CYP2E1.
- 2.1786e-05 prot_Q16678 [extracellular] + pmet_HMR_6657 [cytosol] => 18-hydroxy-all-trans-retinoate [cytosol] + H2O [cytosol] + NADP+ [cytosol]. (No2), encoded by CYP1B1.
- 2.1786e-05 prot_P04798 [extracellular] + pmet_HMR_6657 [cytosol] => 18-hydroxy-all-trans-retinoate [cytosol] + H2O [cytosol] + NADP+ [cytosol]. (No3), encoded by CYP1A1.
- 2.1786e-05 prot_Q7Z449 [extracellular] + pmet_HMR_6657 [cytosol] => 18-hydroxy-all-trans-retinoate [cytosol] + H2O [cytosol] + NADP+ [cytosol]. (No4), encoded by CYP2U1.
- 2.1786e-05 prot_Q96SQ9 [extracellular] + pmet_HMR_6657 [cytosol] => 18-hydroxy-all-trans-retinoate [cytosol] + H2O [cytosol] + NADP+ [cytosol]. (No5), encoded by CYP2S1.
- H+ [cytosol] + NADPH [cytosol] + O2 [cytosol] + retinoate [cytosol] + 1.177e-05 prot_O43174 [extracellular] => 4-hydroxy-all-trans-retinoate [cytosol] + H2O [cytosol] + NADP+ [cytosol]. (No1), encoded by CYP26A1.
- 4-hydroxy-all-trans-retinoate [cytosol] + NADPH [cytosol] + O2 [cytosol] + 1.177e-05 prot_Q9NR63 [extracellular] => 4-oxo-all-trans-retinoate [cytosol] + H+ [cytosol] + H2O [cytosol] + NADP+ [cytosol]. (No1), encoded by CYP26B1.
- retinoate [cytosol] + 2.8935e-08 prot_P09488 [extracellular] => 13-cis-retinoate [cytosol]. (reversible) (No1), encoded by GSTM1.
- 13-cis-retinoate [cytosol] + 2.8935e-08 prot_P09488 [extracellular] => retinoate [cytosol]. (No1), encoded by GSTM1.
- 13-cis-retinoate [cytosol] + H+ [cytosol] + NADPH [cytosol] + O2 [cytosol] + 1.177e-05 prot_Q9NR63 [extracellular] => 5,8-epoxy-13-cis-retinoate [cytosol] + H2O [cytosol] + NADP+ [cytosol]. (No1), encoded by CYP26B1.
- 13-cis-retinoate [cytosol] + 2 H+ [cytosol] + NADH [cytosol] + 0.0039683 prot_P00352 [extracellular] => 13-cis-retinal [cytosol] + H2O [cytosol] + NAD+ [cytosol]. (reversible) (No1), encoded by ALDH1A1.
- 13-cis-retinal [cytosol] + H2O [cytosol] + NAD+ [cytosol] + 8.4175e-05 prot_P00352 [extracellular] => 13-cis-retinoate [cytosol] + 2 H+ [cytosol] + NADH [cytosol]. (No1), encoded by ALDH1A1.
- 13-cis-retinal [cytosol] + H+ [cytosol] + NADPH [cytosol] + O2 [cytosol] + 1.177e-05 prot_O43174 [extracellular] => 4-OH-13-cis-retinal [cytosol] + H2O [cytosol] + NADP+ [cytosol]. (No1), encoded by CYP26A1.
- 13-cis-retinal [cytosol] + H+ [cytosol] + NADH [cytosol] + 2.2401e-09 prot_Q92781 [extracellular] => 13-cis-retinol [cytosol] + NAD+ [cytosol]. (No1), encoded by RDH5.
- 13-cis-retinol [cytosol] + NAD+ [cytosol] + 2.2401e-09 prot_Q92781 [extracellular] => 13-cis-retinal [cytosol] + H+ [cytosol] + NADH [cytosol]. (reversible) (No1), encoded by RDH5.
- 9-cis-retinoate [cytosol] + NADPH [cytosol] + O2 [cytosol] + 1.177e-05 prot_Q9NR63 [extracellular] => 4-oxo-9-cis-retinoate [cytosol] + H+ [cytosol] + H2O [cytosol] + NADP+ [cytosol]. (No1), encoded by CYP26B1.
- 4-oxo-9-cis-retinoate [cytosol] + UDP-glucuronate [cytosol] + 1.9399e-07 prot_P19224 [extracellular] => 4-oxo-9-cis-retinoyl-beta-glucuronide [cytosol] + UDP [cytosol]. (No1), encoded by UGT1A6.
- 4-oxo-9-cis-retinoyl-beta-glucuronide [cytosol] + UDP [cytosol] + 1.9399e-07 prot_P19224 [extracellular] => 4-oxo-9-cis-retinoate [cytosol] + UDP-glucuronate [cytosol]. (reversible) (No1), encoded by UGT1A6.
- 9-cis-retinal + H+ + NADH => pmet_HMR_6644 in the cytosol. (arm), encoded by RDH5 or DHRS4 or SDR16C5 or DHRS4L2 or RBP3.
- 2.2401e-09 prot_Q92781 [extracellular] + pmet_HMR_6644 [cytosol] => 9-cis-retinol [cytosol] + NAD+ [cytosol]. (No1), encoded by RDH5.
- 9-cis-retinol + NAD+ => pmet_HMR_6644_REV in the cytosol. (reversible) (arm), encoded by RDH5 or DHRS4 or SDR16C5 or DHRS4L2 or RBP3.
- 2.2401e-09 prot_Q92781 [extracellular] + pmet_HMR_6644_REV [cytosol] => 9-cis-retinal [cytosol] + H+ [cytosol] + NADH [cytosol]. (reversible) (No1), encoded by RDH5.
- 1.1292e-06 prot_Q9BTZ2 [extracellular] + pmet_HMR_6644_REV [cytosol] => 9-cis-retinal [cytosol] + H+ [cytosol] + NADH [cytosol]. (reversible) (No2), encoded by DHRS4.
- 0.013889 prot_Q8N3Y7 [extracellular] + pmet_HMR_6644_REV [cytosol] => 9-cis-retinal [cytosol] + H+ [cytosol] + NADH [cytosol]. (reversible) (No3), encoded by SDR16C5.
- 1.5288e-07 prot_Q6PKH6 [extracellular] + pmet_HMR_6644_REV [cytosol] => 9-cis-retinal [cytosol] + H+ [cytosol] + NADH [cytosol]. (reversible) (No4), encoded by DHRS4L2.
- 1.1292e-06 prot_P10745 [extracellular] + pmet_HMR_6644_REV [cytosol] => 9-cis-retinal [cytosol] + H+ [cytosol] + NADH [cytosol]. (reversible) (No5), encoded by RBP3.
- 0.0039683 prot_Q9BTZ2 [extracellular] + pmet_HMR_6644 [cytosol] => 9-cis-retinol [cytosol] + NAD+ [cytosol]. (No2), encoded by DHRS4.
- 0.013889 prot_Q8N3Y7 [extracellular] + pmet_HMR_6644 [cytosol] => 9-cis-retinol [cytosol] + NAD+ [cytosol]. (No3), encoded by SDR16C5.
- 5.4466e-07 prot_Q6PKH6 [extracellular] + pmet_HMR_6644 [cytosol] => 9-cis-retinol [cytosol] + NAD+ [cytosol]. (No4), encoded by DHRS4L2.
- 0.0039683 prot_P10745 [extracellular] + pmet_HMR_6644 [cytosol] => 9-cis-retinol [cytosol] + NAD+ [cytosol]. (No5), encoded by RBP3.
- A2PE-H2 + FAD => A2PE + FADH2 in the cytosol. HMR_6692, no gene assigned.
- A2PE + H2O => N-retinylidene-N-retinylethanolamine + phosphatidate-LD-PE pool in the cytosol. HMR_6693, no gene assigned.
- N-retinylidene-N-retinylethanolamine + phosphatidate-LD-PE pool => A2PE + H2O in the cytosol. (reversible), no gene assigned.
- A2PE + FADH2 => A2PE-H2 + FAD in the cytosol. (reversible), no gene assigned.
- 0.15432 prot_Q8IZV5 [extracellular] + pmet_HMR_6630 [cytosol] => H+ [cytosol] + NADPH [cytosol] + retinal [cytosol]. (No2), encoded by RDH10.
- pmet_HMR_6630 [cytosol] + 0.15432 prot_O75911 [extracellular] => H+ [cytosol] + NADPH [cytosol] + retinal [cytosol]. (No3), encoded by DHRS3.
- NAD+ + retinol => pmet_HMR_6631 in the cytosol. (arm), encoded by RDH5 or SDR16C5 or ADH5.
- pmet_HMR_6631 [cytosol] + 2.2401e-09 prot_Q92781 [extracellular] => H+ [cytosol] + NADH [cytosol] + retinal [cytosol]. (No1), encoded by RDH5.
- 0.013889 prot_Q8N3Y7 [extracellular] + pmet_HMR_6631 [cytosol] => H+ [cytosol] + NADH [cytosol] + retinal [cytosol]. (No2), encoded by SDR16C5.
- 1.5288e-07 prot_P11766 [extracellular] + pmet_HMR_6631 [cytosol] => H+ [cytosol] + NADH [cytosol] + retinal [cytosol]. (No3), encoded by ADH5.
- NADPH [cytosol] + O2 [cytosol] + retinol [cytosol] + 1.177e-05 prot_O43174 [extracellular] => 4-oxoretinol [cytosol] + H+ [cytosol] + H2O [cytosol] + NADP+ [cytosol]. (No1), encoded by CYP26A1.
- PC-LD pool + retinol => pmet_HMR_6635 in the cytosol. (arm), encoded by DGAT2 or DGAT1.
- 0.031746 prot_Q96PD7 [extracellular] + pmet_HMR_6635 [cytosol] => 1-lysolecithin pool [cytosol] + retinyl-ester [cytosol]. (No1), encoded by DGAT2.
- H2O + retinyl-ester => pmet_HMR_6636 in the cytosol. (arm), encoded by PNPLA4 or LIPE or PNPLA3 or LIPG or DAGLA or DAGLB or CES2 or PNPLA2 or PNLIPRP2.
- 3.1095e-08 prot_P41247 [extracellular] + pmet_HMR_6636 [cytosol] => fatty acid-retinol pool [cytosol] + retinol [cytosol]. (No1), encoded by PNPLA4.
- H+ [cytosol] + NADPH [cytosol] + O2 [cytosol] + retinol [cytosol] + 1.177e-05 prot_Q9NR63 [extracellular] => 4-hydroxyvitamin A1 [cytosol] + H2O [cytosol] + NADP+ [cytosol]. (No1), encoded by CYP26B1.
- 3.4722e-07 prot_Q05469 [extracellular] + pmet_HMR_6636 [cytosol] => fatty acid-retinol pool [cytosol] + retinol [cytosol]. (No2), encoded by LIPE.
- 3.1095e-08 prot_Q9NST1 [extracellular] + pmet_HMR_6636 [cytosol] => fatty acid-retinol pool [cytosol] + retinol [cytosol]. (No3), encoded by PNPLA3.
- 3.1095e-08 prot_Q9Y5X9 [extracellular] + pmet_HMR_6636 [cytosol] => fatty acid-retinol pool [cytosol] + retinol [cytosol]. (No4), encoded by LIPG.
- 4.2735e-08 prot_Q9Y4D2 [extracellular] + pmet_HMR_6636 [cytosol] => fatty acid-retinol pool [cytosol] + retinol [cytosol]. (No5), encoded by DAGLA.
- 4.2735e-08 prot_Q8NCG7 [extracellular] + pmet_HMR_6636 [cytosol] => fatty acid-retinol pool [cytosol] + retinol [cytosol]. (No6), encoded by DAGLB.
- 4.2669e-07 prot_O00748 [extracellular] + pmet_HMR_6636 [cytosol] => fatty acid-retinol pool [cytosol] + retinol [cytosol]. (No7), encoded by CES2.
- 3.1095e-08 prot_Q96AD5 [extracellular] + pmet_HMR_6636 [cytosol] => fatty acid-retinol pool [cytosol] + retinol [cytosol]. (No8), encoded by PNPLA2.
- 3.1095e-08 prot_P54317 [extracellular] + pmet_HMR_6636 [cytosol] => fatty acid-retinol pool [cytosol] + retinol [cytosol]. (No9), encoded by PNLIPRP2.
- 0.031746 prot_O75907 [extracellular] + pmet_HMR_6635 [cytosol] => 1-lysolecithin pool [cytosol] + retinyl-ester [cytosol]. (No2), encoded by DGAT1.
- 0.00021044 prot_Q9BTZ2 [extracellular] + pmet_HMR_6638 [cytosol] => 11-cis-retinol [cytosol] + NAD+ [cytosol]. (No2), encoded by DHRS4.
- 0.013889 prot_Q8N3Y7 [extracellular] + pmet_HMR_6638 [cytosol] => 11-cis-retinol [cytosol] + NAD+ [cytosol]. (No3), encoded by SDR16C5.
- pmet_HMR_6638 [cytosol] + 5.4466e-07 prot_Q6PKH6 [extracellular] => 11-cis-retinol [cytosol] + NAD+ [cytosol]. (No4), encoded by DHRS4L2.
- pmet_HMR_6638 [cytosol] + 0.00021044 prot_P10745 [extracellular] => 11-cis-retinol [cytosol] + NAD+ [cytosol]. (No5), encoded by RBP3.

Genes: RBP1, RDH11, RDH10, DHRS3, RDH5, SDR16C5, ADH5, CYP26A1, DGAT2, DGAT1, PNPLA4, LIPE, PNPLA3, LIPG, DAGLA, DAGLB, CES2, PNPLA2, PNLIPRP2, DHRS4, DHRS4L2, RBP3, CYP26B1, ALDH1A1, CYP1A2, CYP2E1, CYP1B1, CYP1A1, CYP2U1, CYP2S1, GSTM1, UGT1A6